One subsystem of AGORA2 Escherichia coli BCE006 MS 23, a genome-scale metabolic model of Escherichia coli BCE006 MS 23, version 2.01: 22 reactions and 28 genes.

1. L-aspartate oxidase, EC 1.4.3.16
   L-aspartate + Water + O2 -> Hydrogen peroxide + Ammonium + Oxaloacetate  (cytosol)
   Genes: ECBCE006MS23_RS14220 or WP_001094462.1

2. L-aspartate oxidase, EC 1.4.3.16
   L-aspartate + Fumarate -> proton + Iminoaspartate + Succinate  (cytosol)

3. quinolinate synthase, EC 4.1.99.-
   Dihydroxyacetone phosphate + Iminoaspartate -> 2 Water + hydrogenphosphate + quinolinate(2-)  (cytosol)
   Genes: 1125637.3.756.peg

4. Nicotinate-Nucleotide Diphosphorylase (Carboxylating), EC 2.4.2.19
   2 proton + 5-Phospho-alpha-D-ribose 1-diphosphate + quinolinate(2-) -> Carbon dioxide + Nicotinate D-ribonucleotide + Diphosphate  (cytosol)
   Genes: 1125637.3.115.peg

5. Nicotinate-Nucleotide Adenylyltransferase, EC 2.7.7.1, 2.7.7.18
   ATP + proton + Nicotinate D-ribonucleotide -> Deamino-NAD+ + Diphosphate  (cytosol)
   Genes: 1125637.3.655_4.peg

6. NAD synthase (nh3), EC 6.3.1.5, 6.3.5.1
   ATP + Deamino-NAD+ + Ammonium -> AMP + proton + Nicotinamide adenine dinucleotide + Diphosphate  (cytosol)
   Genes: 1125637.3.1913.peg

7. NAD Synthase (Glutamine-Hydrolysing), EC 6.3.5.1
   ATP + Deamino-NAD+ + L-glutamine + Water -> AMP + L-glutamate + proton + Nicotinamide adenine dinucleotide + Diphosphate  (cytosol)
   Genes: WP_001508799.1

8. Deamino-NAD+ Nucleotidohydrolase, EC 3.6.1.9
   Deamino-NAD+ + Water <-> AMP + 2 proton + Nicotinate D-ribonucleotide  (cytosol)
   Genes: WP_001351967.1

9. Nicotinate-nucleotide dimethylbenzimidazole phosphoribosyltransferase, EC 2.4.2.21
   5,6-Dimethylbenzimidazole + Nicotinate D-ribonucleotide -> N1-(5-Phospho-alpha-D-ribosyl)-5,6-dimethylbenzimidazole + proton + Nicotinate  (cytosol)
   Genes: ECBCE006MS23_RS11285 or WP_001193822.1

10. NAPRTase, EC 2.4.2.11
   proton + Nicotinate + 5-Phospho-alpha-D-ribose 1-diphosphate -> Nicotinate D-ribonucleotide + Diphosphate  (cytosol)
   Genes: WP_001307697.1 or ECBCE006MS23_RS05115

11. Nicotinate D-Ribonucleotide Phosphohydrolase, EC 3.1.3.-, 3.1.3.5
   Water + Nicotinate D-ribonucleotide -> Nicotinate D-ribonucleoside + hydrogenphosphate  (cytosol)
   Genes: ECBCE006MS23_RS02585

12. nucleotide phosphatase, EC 2.4.2.1
   proton + Nicotinate + alpha-D-Ribose 1-phosphate <-> Nicotinate D-ribonucleoside + hydrogenphosphate  (cytosol)
   Genes: ECBCE006MS23_RS25040 or (WP_000084573.1 or WP_001509418.1)

13. L-aspartate oxidase, EC 1.4.3.16
   L-aspartate + O2 -> Hydrogen peroxide + proton + Iminoaspartate  (cytosol)
   Genes: 1125637.3.2773.peg

14. NAD diphosphatase, EC 3.6.1.22, 3.6.1.9
   Water + Nicotinamide adenine dinucleotide -> AMP + 2 proton + NMN  (cytosol)
   Genes: WP_001351967.1

15. nicotinamide-nucleotide adenylyltransferase, EC 2.7.7.1, 2.7.7.18
   ATP + proton + NMN -> Nicotinamide adenine dinucleotide + Diphosphate  (cytosol)
   Genes: ECBCE006MS23_RS25070 or ECBCE006MS23_RS03305

16. NMN phosphatase, EC 3.1.3.2
   ADP + proton + NMN -> ATP + N-Ribosylnicotinamide  (cytosol)
   Genes: ECBCE006MS23_RS25070 or ECBCE006MS23_RS00180

17. Purine-Nucleoside Phosphorylase, EC 2.4.2.-, 2.4.2.1
   hydrogenphosphate + N-Ribosylnicotinamide <-> proton + Nicotinamide + alpha-D-Ribose 1-phosphate  (cytosol)
   Genes: ECBCE006MS23_RS25040 or (WP_000084573.1 or WP_001509418.1)

18. nicotinamidase, EC 3.5.1.19
   Water + Nicotinamide -> Nicotinate + Ammonium  (cytosol)
   Genes: ECBCE006MS23_RS10055

19. NAD Kinase, EC 2.7.1.23
   ATP + Nicotinamide adenine dinucleotide -> ADP + proton + Nicotinamide adenine dinucleotide phosphate  (cytosol)
   Genes: ECBCE006MS23_RS14670

20. NAD kinase (dTTP), EC 2.7.1.23
   dTTP + Nicotinamide adenine dinucleotide -> dTDP + proton + Nicotinamide adenine dinucleotide phosphate  (cytosol)
   Genes: ECBCE006MS23_RS14670

21. NADP phosphatase, EC 3.1.3.-, 3.1.3.1, 3.1.3.2
   Water + Nicotinamide adenine dinucleotide phosphate -> Nicotinamide adenine dinucleotide + hydrogenphosphate  (cytosol)
   Genes: WP_001508699.1

22. NAD(P) transhydrogenase (B-specific), EC 1.6.1.1
   Nicotinamide adenine dinucleotide + Nicotinamide adenine dinucleotide phosphate - reduced <-> Nicotinamide adenine dinucleotide - reduced + Nicotinamide adenine dinucleotide phosphate  (cytosol)
   Genes: (ECBCE006MS23_RS22185 or WP_001120810.1) or ECBCE006MS23_RS08765 or (WP_000014036.1 or ECBCE006MS23_RS08760)

Genes: ECBCE006MS23_RS14220, WP_001094462.1, 1125637.3.2773.peg, WP_001351967.1, ECBCE006MS23_RS14670, WP_001508699.1, 1125637.3.1913.peg, WP_001508799.1, WP_001307697.1, ECBCE006MS23_RS05115, ECBCE006MS23_RS25070, ECBCE006MS23_RS03305, ECBCE006MS23_RS00180, ECBCE006MS23_RS10055, 1125637.3.655_4.peg, ECBCE006MS23_RS11285, WP_001193822.1, 1125637.3.115.peg, ECBCE006MS23_RS25040, WP_000084573.1, WP_001509418.1, ECBCE006MS23_RS02585, 1125637.3.756.peg, ECBCE006MS23_RS22185, WP_001120810.1, ECBCE006MS23_RS08765, WP_000014036.1, ECBCE006MS23_RS08760

Subsystem: NAD metabolism